AGORA2 Enterococcus faecalis B1874: Exchange/demand reaction
Organism: Enterococcus faecalis B1874
180 reactions and 126 genes.

1. Demand for ATP, Cytosolic
   ATP + H2O → ADP + H+ + phosphate  (cytosol)

2. DNA replication
   → DNA replication  (cytosol)
   Genes: S9O_RS17010 and S9O_RS07645 and S9O_RS04270 and S9O_RS17100 and S9O_RS07650 and S9O_RS12005 and S9O_RS12160 and S9O_RS04250 and S9O_RS11695 and (S9O_RS20235 or S9O_RS20155 or S9O_RS05320 or S9O_RS04285 or S9O_RS21145 or S9O_RS19980 or S9O_RS06665) and (S9O_RS14460 or S9O_RS10375 or S9O_RS08385) and S9O_RS15720 and S9O_RS11635 and S9O_RS09175 and S9O_RS04255 and unknown gene and S9O_RS18945 and S9O_RS11640 and unknown gene and S9O_RS12000 and S9O_RS19080 and S9O_RS04275 and S9O_RS11555

3. Protein biosynthesis
   → Protein biosynthesis  (cytosol)
   Genes: S9O_RS05265 and S9O_RS05115 and S9O_RS09585 and S9O_RS04280 and S9O_RS05065 and S9O_RS04960 and S9O_RS16800 and S9O_RS05050 and S9O_RS09590 and S9O_RS15375 and S9O_RS08615 and S9O_RS07660 and (S9O_RS07000 or S9O_RS19425 or S9O_RS16870 or S9O_RS17465) and S9O_RS05045 and S9O_RS07665 and S9O_RS05075 and S9O_RS19550 and S9O_RS05030 and S9O_RS19070 and S9O_RS04290 and S9O_RS04455 and S9O_RS07670 and S9O_RS17475 and S9O_RS10875 and S9O_RS08540 and S9O_RS18820 and S9O_RS08810 and (S9O_RS16635 or S9O_RS14940) and S9O_RS05040 and S9O_RS13665 and S9O_RS09860 and S9O_RS05025 and S9O_RS05290 and S9O_RS15835 and (S9O_RS06990 or S9O_RS06770 or S9O_RS09195) and S9O_RS08545 and S9O_RS16810 and S9O_RS05120 and S9O_RS19545 and S9O_RS05035 and S9O_RS05130 and S9O_RS19035 and S9O_RS04245 and S9O_RS05010 and S9O_RS04445 and (S9O_RS12590 or S9O_RS07210) and S9O_RS05000 and S9O_RS05110 and S9O_RS05090 and S9O_RS13330 and S9O_RS05005 and (S9O_RS04700 or S9O_RS04030) and (S9O_RS06985 or S9O_RS05060 or S9O_RS19420) and S9O_RS05070 and S9O_RS15575 and S9O_RS12380 and S9O_RS18795 and S9O_RS05080 and S9O_RS04965 and S9O_RS16805 and S9O_RS15530 and S9O_RS05085 and S9O_RS04995 and S9O_RS08970 and S9O_RS13670 and S9O_RS04990 and S9O_RS15500 and S9O_RS05020 and S9O_RS08015 and unknown gene and S9O_RS15705 and S9O_RS08800 and S9O_RS05055 and S9O_RS05015 and S9O_RS17825 and S9O_RS15535 and S9O_RS04300

4. RNA transcription
   → RNA transcription  (cytosol)
   Genes: unknown gene and S9O_RS10325 and S9O_RS04240 and S9O_RS13335 and S9O_RS09970 and unknown gene and S9O_RS09965 and S9O_RS19580 and S9O_RS19575 and S9O_RS05125 and S9O_RS11730 and S9O_RS11560 and S9O_RS18950

Boundary reactions, cytosol, leaves the system: 2-(Hydroxymethyl)phenol; 4-Hydroxy-benzyl alcohol; 5-deoxyribose; 5-Methylthio-D-ribose; glycolaldehyde; Hydroquinone; Sodium; teichuronic acid (GlcA + GalNac, 45 repeating unit).

Boundary reactions, cytosol, both ways: 4,5-dihydroxy-2,3-pentanedione; Produced biomass; Peptidoglycan polymer (n-1 subunits).

Boundary reactions, extracellular space, both ways: 1,5-Diaminopentane; 2-Oxobutanoate; L-dopa; 4-Aminobenzoate; 4-Amino-5-hydroxymethyl-2-methylpyrimidine; 5-Fluorouracil; 5-Methyltetrahydrofolate; 7-Aminoclonazepam; Acetate; Acetaldehyde; N-acetyl-D-glucosamine; (R)-Acetoin; Adenine; Adenosine; Adenosylcobalamin; L-alanine; L-alanyl-L-aspartate; L-alanyl-L-glutamine; L-alanyl-L-glutamate; L-alanylglycine; L-alanyl-L-histidine; L-alanyl-L-leucine; L-alanyl-L-threonine; Allantoin; 7-Amino Nitrozepam; L-arabinose; Arbutin; L-arginine; Arsenobetaine; L-asparagine; L-aspartate; Biotin; calcium(2+); Cob(I)alamin; Cob(II)alamin; Cadmium; cellobiose; L-cysteinylglycine; Chloramphenicol; Choline; Choline sulfate; Citrate; Chloride; Carbon dioxide; Co2+; L-Carnitine; cytosine; crotonobetaine; Cu2+; L-cysteine; Clonazepam; Gemcitabine; 2,2-Difluorodeoxyuridine; Dopamine; 2-deoxy-D-ribose; Ethanolamine; Ethanol; 5-Fluorocytosine; Fe2+; Fe3+; Ferrichrome; Folate; Formate; D-Fructose; D-Galactose; galactitol; D-Glucosamine; gamma-butyrobetaine; D-glucose; D-gluconate; L-glutamine; L-glutamate; Glycine; Glycyl-L-asparagine; Glycyl-L-aspartate; glycine betaine; Glycerol; Gly-Cys; Glycyl-L-glutamine; Glycyl-L-glutamate; Glycylleucine; Glycyl-L-methionine; Glycylphenylalanine; Glycylproline; Glycyl-L-tyrosine; Guanine; proton; Water; Hydrogen sulfide; Hg2+; L-histidine; Hypoxanthine; L-isoleucine; potassium; Kestose (2 fru, 1 glc inulin-type fructo-oligosaccharide); Kestopentaose (4 fru, 1 glc inulin-type fructo-oligosaccharide); Kestotetraose (3 fru, 1 glc inulin-type fructo-oligosaccharide); L-lactate; Lactulose; Lactose; L-leucine; L-lysine; L-malate; Maltose; Maltohexaose; maltotriose; D-Mannose; D-Methionine; L-methionine; L-methionyl-L-alanine; L-methionine-R-sulfoxide; L-Methionine Sulfoxide; magnesium; Mn2+; D-Mannitol; Menaquinone 7; Menaquinone 8; Sodium; Nicotinate; Nitrosochloramphenicol; Ammonium; NMN; Nitrite; Nitrate; Nitrazepam, Benzalin, Neozepam; O2; Ornithine; Lead; L-phenylalanine; Protoheme; hydrogenphosphate; (R)-Pantothenate; Diphosphate; L-proline; Putrescine; Pyridoxamine; Pyridoxal; Pyridoxine; Pyruvate; Ubiquinone-8; R406; R788 (Fostamatinib); D-ribose; Riboflavin; Salicin; D-glucitol; L-serine; sulfate; Spermidine; Succinate.

Boundary reactions, extracellular space, both ways: Sucrose; 5,6,7,8-Tetrahydrofolate; Thiamin; L-threonine; trimethylamine; Trimethylamine N-oxide; Trehalose; L-tryptophan; Tyramine; L-tyrosine; uracil; Urea; L-valine; Xanthine; Zinc.

Genes: S9O_RS17010, S9O_RS07645, S9O_RS04270, S9O_RS17100, S9O_RS07650, S9O_RS12005, S9O_RS12160, S9O_RS04250, S9O_RS11695, S9O_RS20235, S9O_RS20155, S9O_RS05320, S9O_RS04285, S9O_RS21145, S9O_RS19980, S9O_RS06665, S9O_RS14460, S9O_RS10375, S9O_RS08385, S9O_RS15720, S9O_RS11635, S9O_RS09175, S9O_RS04255, S9O_RS18945, S9O_RS11640, S9O_RS12000, S9O_RS19080, S9O_RS04275, S9O_RS11555, S9O_RS05265, S9O_RS05115, S9O_RS09585, S9O_RS04280, S9O_RS05065, S9O_RS04960, S9O_RS16800, S9O_RS05050, S9O_RS09590, S9O_RS15375, S9O_RS08615, S9O_RS07660, S9O_RS07000, S9O_RS19425, S9O_RS16870, S9O_RS17465, S9O_RS05045, S9O_RS07665, S9O_RS05075, S9O_RS19550, S9O_RS05030, S9O_RS19070, S9O_RS04290, S9O_RS04455, S9O_RS07670, S9O_RS17475, S9O_RS10875, S9O_RS08540, S9O_RS18820, S9O_RS08810, S9O_RS16635, S9O_RS14940, S9O_RS05040, S9O_RS13665, S9O_RS09860, S9O_RS05025, S9O_RS05290, S9O_RS15835, S9O_RS06990, S9O_RS06770, S9O_RS09195, S9O_RS08545, S9O_RS16810, S9O_RS05120, S9O_RS19545, S9O_RS05035, S9O_RS05130, S9O_RS19035, S9O_RS04245, S9O_RS05010, S9O_RS04445, S9O_RS12590, S9O_RS07210, S9O_RS05000, S9O_RS05110, S9O_RS05090, S9O_RS13330, S9O_RS05005, S9O_RS04700, S9O_RS04030, S9O_RS06985, S9O_RS05060, S9O_RS19420, S9O_RS05070, S9O_RS15575, S9O_RS12380, S9O_RS18795, S9O_RS05080, S9O_RS04965, S9O_RS16805, S9O_RS15530, S9O_RS05085, S9O_RS04995, S9O_RS08970, S9O_RS13670, S9O_RS04990, S9O_RS15500, S9O_RS05020, S9O_RS08015, S9O_RS15705, S9O_RS08800, S9O_RS05055, S9O_RS05015, S9O_RS17825, S9O_RS15535, S9O_RS04300, S9O_RS10325, S9O_RS04240, S9O_RS13335, S9O_RS09970, S9O_RS09965, S9O_RS19580, S9O_RS19575, S9O_RS05125, S9O_RS11730, S9O_RS11560, S9O_RS18950